# Cardiolipin Biosynthesis CL(i-12:0/i-12:0/i-24:0/i-15:0) (SMP0051377, PW052285)

Organism: Homo sapiens
Category: Disease

## Summary
Cardiolipin (CL) is an important component of the inner mitochondrial membrane where it constitutes about 20% of the total lipid composition. It is essential for the optimal function of numerous enzymes that are involved in mitochondrial energy metabolism. (Wikipedia) Cardiolipin biosynthesis occurs mainly in the mitochondria, but there also exists an alternative synthesis route for CDP-diacylglycerol that takes place in the endoplasmic reticulum. This second route may supplement this pathway. All membrane-localized enzymes are coloured dark green in the image. First, dihydroxyacetone phosphate (or glycerone phosphate) from glycolysis is used by the cytosolic enzyme glycerol-3-phosphate dehydrogenase [NAD(+)] to synthesize sn-glycerol 3-phosphate. Second, the mitochondrial outer membrane enzyme glycerol-3-phosphate acyltransferase esterifies an acyl-group to the sn-1 position of sn-glycerol 3-phosphate to form 1-acyl-sn-glycerol 3-phosphate (lysophosphatidic acid or LPA). Third, the enzyme 1-acyl-sn-glycerol-3-phosphate acyltransferase converts LPA into phosphatidic acid (PA or 1,2-diacyl-sn-glycerol 3-phosphate) by esterifying an acyl-group to the sn-2 position of the glycerol backbone. PA is then transferred to the inner mitochondrial membrane to continue cardiolipin synthesis. Fourth, magnesium-dependent phosphatidate cytidylyltransferase catalyzes the conversion of PA into CDP-diacylglycerol. Fifth, CDP-diacylglycerol--glycerol-3-phosphate 3-phosphatidyltransferase synthesizes phosphatidylglycerophosphate (PGP). Sixth, phosphatidylglycerophosphatase and protein-tyrosine phosphatase dephosphorylates PGP to form phosphatidylglycerol (PG). Last, cardiolipin synthase catalyzes the synthesis of cardiolipin by transferring a phosphatidyl group from a second CDP-diacylglycerol to PG. It requires a divalent metal cation cofactor. Newly synthesized cardiolipins undergo remodeling, a process carried out by the enzyme tafazzin. A mutated tafazzin gene disrupts this post-synthetic remodeling and causes Barth syndrome (BTHS), an X-linked human disease (PMID: 16973164). BTHS patients seem to lack acyl specificity and consequently, many potential cardiolipin species can exist (PMID: 16226238).

## Proteins
Phosphatidate cytidylyltransferase 2 (CDS2, O95674); Cardiolipin synthase (CRLS1, Q9UJA2); CDP-diacylglycerol--glycerol-3-phosphate 3-phosphatidyltransferase, mitochondrial (PGS1, Q32NB8); Glycerol-3-phosphate acyltransferase 1, mitochondrial (GPAM, Q9HCL2); Glycerol-3-phosphate dehydrogenase [NAD(+)], cytoplasmic (GPD1, P21695); Phosphatidylglycerophosphatase and protein-tyrosine phosphatase 1 (PTPMT1, Q8WUK0); 1-acyl-sn-glycerol-3-phosphate acyltransferase epsilon (AGPAT5, Q9NUQ2)

## Metabolites
CDP-DG(i-12:0/i-12:0); CDP-DG(i-24:0/i-15:0); CL(i-12:0/i-12:0/i-24:0/i-15:0); Coenzyme A; Cytidine monophosphate; Cytidine triphosphate; Dihydroxyacetone phosphate; Glycerol 3-phosphate; Hydrogen Ion; Isododecanoyl-CoA; LPA(i-12:0/0:0); NAD; NADH; PA(i-12:0/i-12:0); PG(i-12:0/i-12:0); PGP(i-12:0/i-12:0); Phosphate; Pyrophosphate; Water

## Steps
1. NADH + Dihydroxyacetone phosphate + Hydrogen Ion => NAD + Glycerol 3-phosphate; catalysed by Glycerol-3-phosphate dehydrogenase [NAD(+)], cytoplasmic (GPD1)
2. Isododecanoyl-CoA + Glycerol 3-phosphate => Coenzyme A + LPA(i-12:0/0:0); catalysed by Glycerol-3-phosphate acyltransferase 1, mitochondrial (GPAM)
3. LPA(i-12:0/0:0) + Isododecanoyl-CoA => Coenzyme A + PA(i-12:0/i-12:0); catalysed by 1-acyl-sn-glycerol-3-phosphate acyltransferase epsilon (AGPAT5)
4. PA(i-12:0/i-12:0) + Cytidine triphosphate => Pyrophosphate + CDP-DG(i-12:0/i-12:0); catalysed by Phosphatidate cytidylyltransferase 2 (CDS2); EC 2.7.7.41
5. CDP-DG(i-12:0/i-12:0) + Glycerol 3-phosphate => Cytidine monophosphate + PGP(i-12:0/i-12:0); catalysed by CDP-diacylglycerol--glycerol-3-phosphate 3-phosphatidyltransferase, mitochondrial (PGS1); EC 2.7.8.5
6. Water + PGP(i-12:0/i-12:0) => PG(i-12:0/i-12:0) + Phosphate; catalysed by Phosphatidylglycerophosphatase and protein-tyrosine phosphatase 1 (PTPMT1)
7. PG(i-12:0/i-12:0) + CDP-DG(i-24:0/i-15:0) => Cytidine monophosphate + CL(i-12:0/i-12:0/i-24:0/i-15:0); catalysed by Cardiolipin synthase (CRLS1)

## Linked pathways
Glycolysis via Dihydroxyacetone phosphate

## References
PMID 16678169, PMID 21173190, PMID 22409430, PMID 18238778, PMID 16460752, PMID 24549054, PMID 7772607, PMID 14702039, PMID 17974005